Lactobacillus kunkeei strain MP2 (Tjmoutinho/Lactobacillus): One carbon pool by folate
Organism: Apilactobacillus kunkeei
11 reactions and 7 genes.
The model file names no subsystems; reactions are grouped by the subsystem or pathway that their identifiers have in BiGG, VMH, KEGG or MetaCyc, so a group may be only a fragment of its pathway.

- NADP + 5-Methyltetrahydrofolate ⇌ NADPH + H+ + 5-10-Methylenetetrahydrofolate in the cytosol. 5-methyltetrahydrofolate:NADP+ oxidoreductase (EC 1.5.1.20), encoded by 148814_._5_._peg_._32.
- NADP + 5-10-Methylenetetrahydrofolate ⇌ NADPH + 5-10-Methenyltetrahydrofolate in the cytosol. 5,10-methylenetetrahydrofolate:NADP+ oxidoreductase (EC 1.5.1.5), encoded by 148814_._5_._peg_._378 and 148814_._5_._peg_._378.
- H2O + 5-10-Methenyltetrahydrofolate ⇌ H+ + 10-Formyltetrahydrofolate in the cytosol. 5,10-Methenyltetrahydrofolate 5-hydrolase(decyclizing) (EC 3.5.4.9), encoded by 148814_._5_._peg_._436 or (148814_._5_._peg_._378 and 148814_._5_._peg_._378).
- ATP + Formate + Tetrahydrofolate ⇌ ADP + Phosphate + 10-Formyltetrahydrofolate in the cytosol. Formate:tetrahydrofolate ligase (ADP-forming) (EC 6.3.4.3), encoded by 148814_._5_._peg_._436.
- 2 H+ + Tetrahydrofolate + N-Formyl-GAR ⇌ H2O + 5-10-Methenyltetrahydrofolate + GAR in the cytosol. rxn03005 (EC 2.1.2.2), encoded by 148814_._5_._peg_._529.
- H2O + 5-10-Methenyltetrahydrofolate ⇌ H+ + 5-Formyltetrahydrofolate in the cytosol. S-Aminomethyldihydrolipoylprotein:(6S)-tetrahydrofolate aminomethyltransferase (ammonia-forming) (EC 2.1.2.10), encoded by 148814_._5_._peg_._529.
- L-Glutamate + 5-Formyltetrahydrofolate ⇌ H+ + Tetrahydrofolate + N-Formyl-L-glutamate in the cytosol. 5-Formyltetrahydrofolate:L-glutamate N-formiminotransferase (EC 2.1.2.5), encoded by 148814_._5_._peg_._388.
- NADP + Tetrahydrofolate ⇌ NADPH + H+ + Dihydrofolate in the cytosol. 5,6,7,8-Tetrahydrofolate:NADP+ oxidoreductase (EC 1.5.1.3), encoded by 148814_._5_._peg_._181.
- NADP + Dihydrofolate ⇌ NADPH + H+ + Folate in the cytosol. Dihydrofolate:NADP+ oxidoreductase (EC 1.5.1.3), encoded by 148814_._5_._peg_._181.
- ATP + 5-Formyltetrahydrofolate → ADP + Phosphate + 5-10-Methenyltetrahydrofolate in the cytosol. 5-Formyltetrahydrofolate cyclo-ligase (ADP-forming) (EC 6.3.3.2), encoded by 148814_._5_._peg_._205.
- NAD + 5-Methyltetrahydrofolate ⇌ NADH + H+ + 5-10-Methylenetetrahydrofolate in the cytosol. 5-methyltetrahydrofolate:NAD+ oxidoreductase (EC 1.5.1.20), encoded by 148814_._5_._peg_._32.